Path2Models BMID000000141693: Phenylalanine, tyrosine and tryptophan biosynthesis
Organism: Bifidobacterium longum subsp. infantis (strain ATCC 15697 / DSM 20088 / JCM 1222 / NCTC 11817 / S12)
28 reactions and 18 genes.
The model assigns no subsystems; reactions are grouped by the KEGG pathway of their KEGG reaction, so a group may be only a fragment of its pathway. Arrows are two-way because the pipeline did not curate directions.

1. L-serine hydro-lyase [adding 1-C-(indol-3-yl)glycerol 3-phosphate; L-tryptophan and glyceraldehyde-3-phosphate-forming] (MNXR5139_i), EC 4.2.1.20
   H2O + D-glyceraldehyde 3-phosphate + L-tryptophan zwitterion <=> L-serine + (1S,2R)-1-C-(indol-3-yl)glycerol 3-phosphate(2-)  (intracellular)
   Genes: Blon_1370 or Blon_1371
   KEGG R02722

2. (1S,2R)-1-C-(indol-3-yl)glycerol 3-phosphate D-glyceraldehyde-3-phosphate-lyase (MNXR5141_i), EC 4.1.2.8, 4.2.1.20
   indole + D-glyceraldehyde 3-phosphate <=> (1S,2R)-1-C-(indol-3-yl)glycerol 3-phosphate(2-)  (intracellular)
   Genes: Blon_1370
   KEGG R02340

3. L-serine hydro-lyase (adding indole; L-tryptophan-forming) (MNXR5140_i), EC 4.2.1.122, 4.2.1.20
   H2O + L-tryptophan zwitterion <=> indole + L-serine  (intracellular)
   Genes: Blon_1371 or Blon_1370
   KEGG R00674

4. L-tyrosine:2-oxoglutarate aminotransferase (MNXR32524_i), EC 2.6.1.1, 2.6.1.5, 2.6.1.57, 2.6.1.9
   2-oxoglutarate + L-tyrosine zwitterion <=> 3-(4-hydroxyphenyl)pyruvate + L-glutamate  (intracellular)
   Genes: Blon_0491 or Blon_1439 or Blon_0824
   KEGG R00734

5. Prephenate:NAD+ oxidoreductase(decarboxylating) (MNXR4402_i), EC 1.3.1.12, 1.3.1.43, 1.3.1.52
   prephenate + NAD(+) <=> NADH(2-) + CO(2) + 3-(4-hydroxyphenyl)pyruvate  (intracellular)
   Genes: Blon_0919
   KEGG R01728

6. Prephenate:NADP+ oxidoreductase(decarboxylating) (MNXR4403_i), EC 1.3.1.13, 1.3.1.43
   CO(2) + 3-(4-hydroxyphenyl)pyruvate + NADPH <=> NADP(+) + prephenate  (intracellular)
   Genes: Blon_0919
   KEGG R01730

7. Shikimate:NADP+ 3-oxidoreductase (MNXR55917_i), EC 1.1.1.25, 1.1.1.282
   H(+) + NADPH + 3-Dehydroshikimate <=> NADP(+) + shikimate  (intracellular)
   Genes: Blon_1084
   KEGG R02413

8. ATP:shikimate 3-phosphotransferase (MNXR4842_i), EC 2.7.1.71
   H(+) + 3-phosphoshikimate + ADP <=> ATP + shikimate  (intracellular)
   Genes: Blon_1597
   KEGG R02412

9. Shikimate:pyrroloquinoline-quinone 3-oxidoreductase (MNXR59365_i), EC 1.1.5.8, 1.1.99.25
   3-Dehydroshikimate + pyrroloquinoline quinol(3-) <=> pyrroloquinoline quinone + shikimate  (intracellular)
   Genes: Blon_1084
   KEGG R02415

10. shikimate:NAD+ 3-oxidoreductase (MNXR56274_i), EC 1.1.1.-, 1.1.1.25, 1.1.1.282
   H(+) + NADH(2-) + 3-Dehydroshikimate <=> shikimate + NAD(+)  (intracellular)
   Genes: Blon_1084
   KEGG R06847

11. L-phenylalanine:NAD+ oxidoreductase (deaminating) (MNXR7121_i), EC 1.4.1.20, 1.4.1.9
   H2O + NAD(+) + L-phenylalanine <=> H(+) + NADH(2-) + NH4(+) + keto-phenylpyruvate  (intracellular)
   Genes: Blon_0491 or Blon_0824 or Blon_1439
   KEGG R00688

12. chorismate pyruvate-lyase (amino-accepting; anthranilate-forming) (MNXR729_i), EC 4.1.3.27
   H(+) + anthranilate + H2O + pyruvate <=> NH4(+) + chorismate(2-)  (intracellular)
   Genes: Blon_1065
   KEGG R00985

13. 5-O-(1-Carboxyvinyl)-3-phosphoshikimate phosphate-lyase (chorismate-forming) (MNXR1160_i), EC 4.2.3.5
   chorismate(2-) + phosphate <=> 5-O-(1-carboxylatovinyl)-3-phosphonatoshikimate  (intracellular)
   Genes: Blon_1598
   KEGG R01714

14. Phosphoenolpyruvate:3-phosphoshikimate 5-O-(1-carboxyvinyl)-transferase (MNXR4464_i), EC 2.5.1.19
   3-phosphoshikimate + phosphoenolpyruvate <=> 5-O-(1-carboxylatovinyl)-3-phosphonatoshikimate + phosphate  (intracellular)
   Genes: Blon_1732
   KEGG R03460

15. Chorismate pyruvate-lyase (amino-accepting) (MNXR32743_i), EC 4.1.3.27
   H(+) + anthranilate + pyruvate + L-glutamate <=> chorismate(2-) + L-glutamine zwitterion  (intracellular)
   Genes: Blon_1065
   KEGG R00986

16. Chorismate pyruvatemutase (MNXR1159_i), EC 5.4.99.5
   chorismate(2-) <=> prephenate  (intracellular)
   Genes: Blon_0273 or Blon_0918
   KEGG R01715

17. prephenate hydro-lyase (decarboxylating; phenylpyruvate-forming) (MNXR4404_i), EC 1.3.1.12, 4.2.1.51, 4.2.1.91
   H(+) + prephenate <=> CO(2) + H2O + keto-phenylpyruvate  (intracellular)
   Genes: Blon_0918
   KEGG R01373

18. L-arogenate hydro-lyase (decarboxylating; L-phenylalanine-forming) (MNXR8552_i), EC 4.2.1.51, 4.2.1.91
   H(+) + L-arogenate(1-) <=> CO(2) + H2O + L-phenylalanine  (intracellular)
   Genes: Blon_0918
   KEGG R00691

19. L-Phenylalanine:2-oxoglutarate aminotransferase (MNXR32168_i), EC 2.6.1.1, 2.6.1.24, 2.6.1.42, 2.6.1.5, 2.6.1.57, 2.6.1.58, 2.6.1.60, 2.6.1.7, 2.6.1.9
   2-oxoglutarate + L-phenylalanine <=> keto-phenylpyruvate + L-glutamate  (intracellular)
   Genes: Blon_0824 or Blon_0491 or Blon_1439
   KEGG R00694

20. L-Phenylalanine:oxygen oxidoreductase (deaminating) (MNXR10200_i), EC 1.4.3.2
   H2O + dioxygen + L-phenylalanine <=> NH4(+) + keto-phenylpyruvate + hydrogen peroxide  (intracellular)
   Genes: Blon_0491 or Blon_0824 or Blon_1439
   KEGG R00689

21. L-Tyrosine:oxygen oxidoreductase (deaminating) (MNXR14134_i), EC 1.4.3.2
   H(+) + H2O + dioxygen + L-tyrosine zwitterion <=> H(+) + NH4(+) + 3-(4-hydroxyphenyl)pyruvate + hydrogen peroxide  (intracellular)
   Genes: Blon_0491 or Blon_0824 or Blon_1439
   KEGG R00729

22. L-tyrosine:pyruvate aminotransferase (MNXR18726_i), EC 2.6.1.58
   pyruvate + L-tyrosine zwitterion <=> 3-(4-hydroxyphenyl)pyruvate + L-alanine zwitterion  (intracellular)
   Genes: Blon_0491 or Blon_0824 or Blon_1439
   KEGG R09254

23. L-phenylalanine:pyruvate aminotransferase (MNXR8072_i), EC 2.6.1.58
   pyruvate + L-phenylalanine <=> keto-phenylpyruvate + L-alanine zwitterion  (intracellular)
   Genes: Blon_0491 or Blon_0824 or Blon_1439
   KEGG R00692

24. Phosphoenolpyruvate:D-erythrose-4-phosphate C-(1-carboxyvinyl)transferase (phosphate hydrolysing, 2-carboxy-2-oxoethyl-forming) (MNXR1486_i), EC 2.5.1.54, 4.1.2.15
   H2O + D-erythrose 4-phosphate(2-) + phosphoenolpyruvate <=> 7-phospho-2-dehydro-3-deoxy-D-arabino-heptonate + phosphate  (intracellular)
   Genes: Blon_0357 or Blon_0358
   KEGG R01826

25. 2-Dehydro-3-deoxy-D-arabino-heptonate 7-phosphate phosphate-lyase (cyclyzing) (MNXR1594_i), EC 4.2.3.4, 4.6.1.3
   (-)-3-dehydroquinate + phosphate <=> 7-phospho-2-dehydro-3-deoxy-D-arabino-heptonate  (intracellular)
   Genes: Blon_1597
   KEGG R03083

26. N-(5-Phospho-D-ribosyl)anthranilate:pyrophosphate phosphoribosyl-transferase (MNXR55047_i), EC 2.4.2.18
   anthranilate + 5-phosphoribosyl diphosphate <=> diphosphate(3-) + N-(5-phosphonato-beta-D-ribosyl)anthranilate  (intracellular)
   Genes: Blon_0954
   KEGG R01073

27. N-(5-Phospho-beta-D-ribosyl)anthranilate ketol-isomerase (MNXR4422_i), EC 5.3.1.24
   N-(5-phosphonato-beta-D-ribosyl)anthranilate <=> 1-(2-carboxylatophenylamino)-1-deoxy-D-ribulose 5-phosphate(3-)  (intracellular)
   Genes: Blon_0828
   KEGG R03509

28. 3-Dehydroquinate hydro-lyase (MNXR55233_i), EC 4.2.1.10
   H2O + 3-Dehydroshikimate <=> (-)-3-dehydroquinate  (intracellular)
   Genes: Blon_1596
   KEGG R03084

Genes: Blon_1370, Blon_1371, Blon_0491, Blon_1439, Blon_0824, Blon_0357, Blon_0358, Blon_1598, Blon_0828, Blon_0954, Blon_1065, Blon_0273, Blon_0918, Blon_0919, Blon_1732, Blon_1597, Blon_1084, Blon_1596